Non-homologous end-joining - Heyndrickxia coagulans DSM 1 = ATCC 7050
KEGG pathway bcoa03450
Organism: Heyndrickxia coagulans DSM 1 = ATCC 7050 (Prokaryotes > Bacteria > Bacilli > Heyndrickxia)
Projected from a reference pathway through KEGG orthologs, so not all of it need apply to this organism.
Class: Genetic Information Processing > Replication and repair

Nonhomologous end joining (NHEJ) eliminates DNA double-strand breaks (DSBs) by direct ligation. NHEJ involves binding of the KU heterodimer to double-stranded DNA ends, recruitment of DNA-PKcs (MRX complex in yeast), processing of ends, and recruitment of the DNA ligase IV (LIG4)-XRCC4 complex, which brings about ligation. A recent study shows that bacteria accomplish NHEJ using just two proteins (Ku and DNA ligase), whereas eukaryotes require many factors. NHEJ repairs DSBs at all stages of the cell cycle, bringing about the ligation of two DNA DSBs without the need for sequence homology, and so is error-prone.

## Genes
  BF29_290: Ku protein [K10979]
  ligD (BF29_289): DNA ligase D [K01971; EC 6.5.1.1]
